One subsystem of AGORA2 Enterococcus faecalis TX0102, a genome-scale metabolic model of Enterococcus faecalis TX0102, version 2.01: 3 reactions and 3 genes.

reaction | equation | compartment | EC | gene rule | PMID
2-Isopentenyl-diphosphate:ATP delta2-isopentenyltransferase | ATP + Dimethylallyl diphosphate + H+ <=> Isopentenyladenosine-5-triphosphate + Diphosphate | cytosol | - | HMPREF9504_RS17020 or WP_002385125.1 | -
O-Acetyl-L-serine acetate-lyase (adding N6-substituted adenine) | O-Acetyl-L-serine + trans-Zeatin <=> Acetate + H+ + Lupinate | cytosol | - | WP_002363948.1 | -
2-Isopentenyl-diphosphate:ADP delta2-isopentenyltransferase | ADP + Dimethylallyl diphosphate + H+ <=> Isopnetenyladenosine-5-diphosphate + Diphosphate | cytosol | - | HMPREF9504_RS17020 or WP_002385125.1 | -

Genes: HMPREF9504_RS17020, WP_002385125.1, WP_002363948.1

Subsystem: Zeatin biosynthesis